pyridoxal 5'-phosphate biosynthesis I in an organism or community that the file does not name
Subsystem of L_lactis_NZ9000 (DriesClose/Validation-PaRMMoSaHN), a genome-scale metabolic model of an organism or community that the file does not name. It holds 4 reactions and 4 genes.

reaction | equation | compartment | EC | gene rule | PMID
rxn01331_c0: D-erythrose 4-phosphate:NAD+ oxidoreductase | H2O + NAD + D-Erythrose4-phosphate ⇌ 2 H+ + NADH + 4-Phosphoerythronate | cytosol | 1.2.1.72 | KDHFCO_02840 or KDHFCO_13210 | -
rxn02914_c0: 3-Phosphoserine:2-oxoglutarate aminotransferase | 2-Oxoglutarate + phosphoserine ⇌ L-Glutamate + 3-Phosphonooxypyruvate | cytosol | 2.6.1.52 | KDHFCO_03005 | -
rxn03445_c0: O-Phospho-4-hydroxy-L-threonine:2-oxoglutarate aminotransferase | 2-Oxoglutarate + 4-(Phosphonooxy)-threonine ⇌ L-Glutamate + 2-Oxo-3-hydroxy-4-phosphobutanoate | cytosol | 2.6.1.52 | KDHFCO_03005 | -
rxn03909_c0: 1-Deoxy-D-xylulose-5-phosphate pyruvate-lyase (carboxylating) | H+ + Pyruvate + Glyceraldehyde3-phosphate → CO2 + 1-deoxy-D-xylulose5-phosphate | cytosol | 2.2.1.7, 4.1.3.37 | KDHFCO_03955 | -